Proline Metabolism (SMP0385855)

Organism: Trabulsiella guamensis ATCC 49490
Category: Metabolite Pathway / Metabolic
Propagated by homology from SMP0000815

Summary:
The creation of L-proline in E. coli starts with L-glutamic acid being phosphorylated through an ATP driven glutamate 5-kinase resulting in a L-glutamic acid 5-phosphate. This compound is then reduced through an NADPH driven gamma glutamyl phosphate reductase resulting in the release of a phosphate, an NADP and a L-glutamic gamma-semialdehyde. L-glutamic gamma-semialdehyde is dehydrated spontaneously, resulting in a release of water,hydrogen ion and 1-Pyrroline-5-carboxylic acid. The latter compound is reduced by an NADPH driven pyrroline-5-carboxylate reductase which is then reduced to L-proline. L-proline works as a repressor of the pyrroline-5-carboxylate reductase enzyme and glutamate 5-kinase. Three genetic loci, proA, proB and proC control the biosynthesis of L-proline in E. coli.The pathway begins with a reaction that is catalyzed by γ-glutamyl kinase, which is encoded by proB. Next, NADPH-dependent reduction of γ-glutamyl phosphate to glutamate-5-semialdehyde, occurs through catalyzation by glutamate-5-semialdehyde dehydrogenase, encoded by proA. Following this, both enzymes join together in a multimeric bi-functional enzyme complex called γ-glutamyl kinase-GP-reductase multienzyme complex. This formation is thought to protect the highly labile glutamyl phosphate from the antagonistic nucleophilic and aqueous environment found in the cell. Finally, NADPH-dependent pyrroline-5-carboxylate reductase encoded by proC catalyzes the reduction of pyrroline 5-carboxylate into L-proline. Proline is metabolized in E. coli by returning to the form of L-glutamate, which is then degraded to α-ketoglutarate,which serves as an intermediary of the TCA cycle. Interestingly enough, L-glutamate, the obligate intermediate of the proline degradation pathway, is not able to serve as an outright source of carbon and energy for E. coli, because the rate at which glutamate transport supplies exogenous glutamate is not adequate. The process by which proline is turned into L-glutamate starts with L-proline interacting with ubiquinone through a bifunctional protein putA resulting in an ubiquinol, a hydrogen ion and a 1-pyrroline-5-carboxylic acid. The latter compound is then hydrated spontaneously resulting in a L-glutamic gamma-semialdehyde. This compound is then processed by interacting with water through an NAD driven bifunctional protein putA resulting in a hydrogen ion, NADH and L-glutamic acid.